One subsystem of 230_or_mb1_mdr_rdr_dp_mb2_lib_bz_fix (JorgeAEP/JorgeEspejel_MasterThesis), a genome-scale metabolic model of an organism or community that the file does not name: 14 reactions and 14 genes.
The model file names no subsystems; reactions are grouped by the subsystem or pathway that their identifiers have in BiGG, VMH, KEGG or MetaCyc, so a group may be only a fragment of its pathway.

reaction | equation | compartment | EC | gene rule | PMID
Agmatine deaminase | Agmatine + H2O → N-Carbamoylputrescine + Ammonium | cytosol | 3.5.3.12 | OLAFBI_00185 | -
N-carbamoylputrescine amidohydrolase | N-Carbamoylputrescine + 2 H2O + H+ → Bicarbonate + Ammonium + Putrescine | cytosol | - | OLAFBI_00182 | -
Allantoinase | Allantoin + H2O → Allantoate + H+ | cytosol | 3.5.2.5 | OLAFBI_01286 or OLAFBI_01350 or OLAFBI_02672 or OLAFBI_04164 | -
ANDO1 | Anthranilate + NADH + O2 + 2 H+ → Catechol + CO2 + NAD+ + Ammonia | cytosol | - | OLAFBI_04683 | -
ANDO2 | Anthranilate + NADPH + O2 + 2 H+ → Catechol + CO2 + NADP+ + Ammonia | cytosol | - | OLAFBI_04683 | -
Glutamate dehydrogenase (NAD) | L-Glutamate + H2O + NAD+ ⇌ 2-Oxoglutarate + 2 H+ + NADH + Ammonia | cytosol | 1.4.1.2, 1.4.1.3, 1.4.1.4 | OLAFBI_01254 or OLAFBI_02770 | -
Glycine cleavage system, cytosol | CO2 + 5,10-Methylenetetrahydrofolate + NADH + Ammonium → Glycine + NAD+ + 5,6,7,8-Tetrahydrofolate | cytosol | 1.4.4.2, 1.8.1.4, 2.1.2.10 | OLAFBI_04731 | -
Carboxylic acid dissociation | CO2 + H2O ⇌ Carbonic acid | cytosol | - | OLAFBI_01655 | -
Nitric oxide dioxygenase | NADH + 2 Nitric oxide + 2 O2 → H+ + NAD+ + 2 Nitrate | cytosol | 1.14.12.17 | OLAFBI_01798 | -
Ferredoxin-nitrate reductase | 2 H+ + 2 Reduced ferredoxin + Nitrate → H2O + 2 Oxidized ferredoxin + Nitrite | cytosol | 1.7.7.2 | OLAFBI_01611 | -
Nitrite Reductase (NADPH) | 5 H+ + 3 NADPH + Nitrite → 2 H2O + 3 NADP+ + Ammonium | cytosol | 1.7.1.4 | OLAFBI_01596 | -
Nitrate reductase (Cytochrome c) periplasmic | 2 Ferrocytochrome C [cytosol] + 4 H+ [cytosol] + Nitrate [cytosol] → 2 Ferricytochrome c [cytosol] + H2O [cytosol] + 2 H+ [periplasm] + Nitrite [cytosol] | several | - | - | -
Nitric oxide dioxygenase | NADPH + 2 Nitric oxide + 2 O2 → H+ + NADP+ + 2 Nitrate | cytosol | 1.14.12.17 | OLAFBI_01798 | -
Ureidoglycolate hydrolase | H2O + 2 H+ + (-)-Ureidoglycolate → CO2 + Glyoxylate + 2 Ammonium | cytosol | 3.5.1.116, 3.5.3.19 | - | -

Subsystem: Nitrogen metabolism